Model Exported from COBRA Toolbox (Diogo-Antunes/MastersProject): Membrane Transport: Ions and Gases
Organism: an organism or community that the file does not name
26 reactions and 36 genes.

- Chloride [extracellular] ⇌ Chloride [cytosol]. Major Facilitator(MFS) TCDB:2.A.1.14.6, encoded by L_RS05770. PMID 29147021, 30625152.
- CO2 [extracellular] ⇌ CO2 [cytosol]. CO2 transporter via diffusion, spontaneous (no gene).
- Dihydroxyacetone [extracellular] ⇌ Dihydroxyacetone [cytosol]. Dihydroxyacetone transport via facilitated diffusion, spontaneous (no gene).
- 2 Citrate + Iron (Fe3+) → Fe(III)dicitrate in the extracellular. Dicitrate Fe(III) binding (spontaneous), spontaneous (no gene). PMID 29020004.
- H2O-H2O [extracellular] ⇌ H2O-H2O [cytosol]. H2O transport via diffusion, spontaneous (no gene).
- ATP [cytosol] + Calcium [extracellular] + H2O-H2O [cytosol] → ADP [cytosol] + Calcium [cytosol] + H+ [cytosol] + Phosphate [cytosol]. Calcium transport via ABC system (EC 7.2.2.10, 3.6.3.8), encoded by L_RS07140. PMID 32194617.
- ATP [cytosol] + Co2+ [extracellular] + H2O-H2O [cytosol] → ADP [cytosol] + Co2+ [cytosol] + H+ [cytosol] + Phosphate [cytosol]. Cobalt transport via ABC system, encoded by (L_RS01720 and L_RS01725 and L_RS01480 and L_RS01475 and L_RS01470) or (L_RS11795 and L_RS07140 and L_RS04490) or L_RS08380.
- Co2+ [cytosol] ⇌ Co2+ [extracellular]. Cobalt (Co+2) transport via diffusion (extracellular to cytoplasm), encoded by L_RS01635 or L_RS07750. PMID 29147021, 30625152.
- ATP [cytosol] + Cu2+ [extracellular] + H2O-H2O [cytosol] → ADP [cytosol] + Cu2+ [cytosol] + H+ [cytosol] + Phosphate [cytosol]. Copper transport via ABC system (EC 3.6.3.4), encoded by L_RS04390.
- ATP [cytosol] + Cu2+ [cytosol] + H2O-H2O [cytosol] → ADP [cytosol] + Cu2+ [extracellular] + H+ [cytosol] + Phosphate [cytosol]. Copper export via ATPase (EC 7.2.2.9, 3.6.3.4), encoded by L_RS04490 or L_RS10845.
- ATP [cytosol] + Fe2+ [extracellular] + H2O-H2O [cytosol] → ADP [cytosol] + Fe2+ [cytosol] + H+ [cytosol] + Phosphate [cytosol]. Iron (II) transport via ABC system, encoded by L_RS01015 and L_RS01740. PMID 23974365.
- ATP [cytosol] + Iron (Fe3+) [extracellular] + H2O-H2O [cytosol] → ADP [cytosol] + Iron (Fe3+) [cytosol] + H+ [cytosol] + Phosphate [cytosol]. Iron (III) transport via ABC system (EC 7.2.2.7, 3.6.3.30), encoded by L_RS01740 and L_RS01745 and L_RS01750.
- ATP [cytosol] + H2O-H2O [cytosol] + Magnesium [extracellular] → ADP [cytosol] + H+ [cytosol] + Magnesium [cytosol] + Phosphate [cytosol]. Magnesium transport via ABC system (EC 3.6.3.2), encoded by L_RS06590. PMID 32194617.
- Magnesium [cytosol] ⇌ Magnesium [extracellular]. Magnesium transport in/out via permease (no H+), encoded by L_RS01635 or L_RS07750. PMID 29147021, 30625152.
- ATP [cytosol] + H2O-H2O [cytosol] + Manganese [extracellular] → ADP [cytosol] + H+ [cytosol] + Manganese [cytosol] + Phosphate [cytosol]. Manganese transport via ABC system (EC 3.6.3.35), encoded by L_RS06895 and L_RS06890 and L_RS06885 and L_RS11080. PMID 23974365, 32194617, 30625152.
- ATP [cytosol] + H2O-H2O [cytosol] + Phosphate [extracellular] → ADP [cytosol] + H+ [cytosol] + 2 Phosphate [cytosol]. Phosphate transport via ABC system (EC 7.3.2.1), encoded by (L_RS08950 or L_RS08955) and L_RS08960 and L_RS08965 and L_RS08970 and L_RS08975. PMID 23974365, 32194617, 26970054, 29147021, 25527553, 30625152.
- ATP [cytosol] + H2O-H2O [cytosol] + Diphosphate [extracellular] → ADP [cytosol] + H+ [cytosol] + Phosphate [cytosol] + Diphosphate [cytosol]. Diphosphate transport in via ABC system, encoded by L_RS08950 and L_RS08955 and L_RS08960 and L_RS08965 and L_RS08970 and L_RS08975. PMID 23974365.
- ATP [cytosol] + H2O-H2O [cytosol] + Zinc [extracellular] → ADP [cytosol] + H+ [cytosol] + Phosphate [cytosol] + Zinc [cytosol]. Zinc transport via ABC system (EC 7.2.2.12, 3.6.3.5), encoded by L_RS11080 and L_RS11085 and L_RS11090. PMID 23974365, 30625152.
- H+ [extracellular] + Potassium [extracellular] + Zinc [cytosol] → H+ [cytosol] + Potassium [cytosol] + Zinc [extracellular]. Zinc transport out via antiport, encoded by L_RS08380.
- Hydrogen-sulfide [cytosol] ⇌ Hydrogen sulfide [extracellular]. H2s transport (diffusion), spontaneous (no gene).
- Potassium [extracellular] → Potassium [cytosol]. Potassium transport via uniport (facilitated diffusion), encoded by L_RS04805.
- H+ [extracellular] + Potassium [extracellular] → H+ [cytosol] + Potassium [cytosol]. Potassium reversible transport  via proton symport, encoded by L_RS03340.
- H+ [extracellular] + Sodium [cytosol] ⇌ H+ [cytosol] + Sodium [extracellular]. Sodium proton antiporter  HNA is 11, encoded by L_RS02005 or RS10035. PMID 29147021, 30625152.
- Ammonium [extracellular] ⇌ Ammonium [cytosol]. Ammonia reversible transport, encoded by L_RS08305. PMID 23974365, 25527553.
- O2-O2 [extracellular] ⇌ O2-O2 [cytosol]. O2 transport diffusion, spontaneous (no gene).
- H+ [extracellular] + Sulfate [extracellular] → H+ [cytosol] + Sulfate [cytosol]. Sulfate transport in via proton symport, no gene assigned. From experimental evidence